A KEGG organism pathway
Organism: Candidatus Saccharibacteria bacterium GW2011_GWC2_44_17 (Prokaryotes > Bacteria > Bacteria incertae sedis > unclassified Saccharibacteria)
Genes are placed on KEGG's reference pathway by orthology. The organism may not use every step.
Only part of this genome's gene assignments is listed here.

Genes
* UW38_C0001G0299: ppa, inorganic pyrophosphatase, inorganic pyrophosphatase [K01507; EC 3.6.1.1]
* atpB (UW38_C0001G0036): F-type H+-transporting ATPase subunit a [K02108]
* atpF (UW38_C0001G0038): F-type H+-transporting ATPase subunit b [K02109]
* atpE (UW38_C0001G0037): F-type H+-transporting ATPase subunit c [K02110]
* atpA (UW38_C0001G0040): F-type H+/Na+-transporting ATPase subunit alpha [K02111; EC 7.1.2.2, 7.2.2.1]
* atpA (UW38_C0001G0667): F-type H+/Na+-transporting ATPase subunit alpha [K02111; EC 7.1.2.2, 7.2.2.1]
* atpD (UW38_C0001G0042): F-type H+/Na+-transporting ATPase subunit beta [K02112; EC 7.1.2.2, 7.2.2.1]
* atpD (UW38_C0001G0665): F-type H+/Na+-transporting ATPase subunit beta [K02112; EC 7.1.2.2, 7.2.2.1]
* atpH (UW38_C0001G0039): F-type H+-transporting ATPase subunit delta [K02113]
* atpC (UW38_C0001G0043): F-type H+-transporting ATPase subunit epsilon [K02114]
* atpG (UW38_C0001G0041): F-type H+-transporting ATPase subunit gamma [K02115]
* atpG (UW38_C0001G0666): F-type H+-transporting ATPase subunit gamma [K02115]

Name of this pathway: Oxidative phosphorylation - Candidatus Saccharibacteria bacterium GW2011_GWC2_44_17
KEGG pathway sbag00190
Class: Metabolism > Energy metabolism

Modules complete in this genome
* F-type ATPase, prokaryotes and chloroplasts (M00157)
